Glycolysis / Gluconeogenesis in Corynebacterium urealyticum DSM 7111
Subsystem of Path2Models BMID000000142317, a genome-scale metabolic model of Corynebacterium urealyticum DSM 7111. It holds 33 reactions and 24 genes.
The model assigns no subsystems; reactions are grouped by the KEGG pathway of their KEGG reaction, so a group may be only a fragment of its pathway. Arrows are two-way because the pipeline did not curate directions.

1. D-fructose-1,6-bisphosphate D-glyceraldehyde-3-phosphate-lyase (glycerone-phosphate-forming), EC 4.1.2.13
   D-fructofuranose 1,6-bisphosphate(4-) <-> D-glyceraldehyde 3-phosphate + glycerone phosphate  (intracellular)
   Genes: CU7111_1723
   KEGG R01068, R01070

2. D-glyceraldehyde-3-phosphate:NAD+ oxidoreductase (phosphorylating), EC 1.2.1.12, 1.2.1.13, 1.2.1.59
   H(+) + NADH(2-) + 3-phosphonato-D-glyceroyl phosphate(4-) <-> D-glyceraldehyde 3-phosphate + NAD(+) + phosphate  (intracellular)
   Genes: CU7111_0555 or CU7111_0974
   KEGG R01061

3. D-glyceraldehyde-3-phosphate aldose-ketose-isomerase, EC 5.3.1.1
   glycerone phosphate <-> D-glyceraldehyde 3-phosphate  (intracellular)
   Genes: CU7111_0976
   KEGG R01015

4. D-glyceraldehyde-3-phosphate:NADP+ oxidoreductase (phosphorylating), EC 1.2.1.13, 1.2.1.59
   H(+) + 3-phosphonato-D-glyceroyl phosphate(4-) + NADPH <-> NADP(+) + D-glyceraldehyde 3-phosphate + phosphate  (intracellular)
   Genes: CU7111_0555 or CU7111_0974
   KEGG R01063

5. Ethanol:NADP+ oxidoreductase, EC 1.1.1.1, 1.1.1.184, 1.1.1.191, 1.1.1.2, 1.1.1.21, 1.1.1.215, 1.1.1.263, 1.1.1.265, 1.1.1.283, 1.1.1.71, 1.1.1.72, 1.1.1.79, 1.1.1.91
   H(+) + NADPH + acetaldehyde <-> ethanol + NADP(+)  (intracellular)
   Genes: CU7111_1762
   KEGG R00746

6. ethanol:NAD+ oxidoreductase, EC 1.1.1.1, 1.1.1.6, 1.1.1.71, 1.1.1.78
   H(+) + NADH(2-) + acetaldehyde <-> ethanol + NAD(+)  (intracellular)
   Genes: CU7111_1762
   KEGG R00754

7. ethanol:cytochrome c oxidoreductase, EC 1.1.2.8
   2 H(+) + 2 ferrocytochrome c + acetaldehyde <-> 2 ferricytochrome c + ethanol  (intracellular)
   Genes: CU7111_1762
   KEGG R05198

8. ethanol:cytochrome c oxidoreductase, EC 1.1.2.7
   2 H(+) + 2 a reduced cytochrome cL + acetaldehyde <-> ethanol + 2 Cytochrome cL  (intracellular)
   Genes: CU7111_1762
   KEGG R09127

9. enzyme N6-(dihydrolipoyl)lysine:NAD+ oxidoreductase, EC 1.8.1.4
   H(+) + NADH(2-) + Enzyme N6-(lipoyl)lysine <-> dihydrolipoylprotein + NAD(+)  (intracellular)
   Genes: CU7111_1773 or CU7111_1229 or CU7111_1285
   KEGG R07618

10. acetyl-CoA:enzyme N6-(dihydrolipoyl)lysine S-acetyltransferase, EC 2.3.1.12
   dihydrolipoylprotein + acetyl-CoA(4-) <-> CoA + [Dihydrolipoyllysine-residue acetyltransferase] S-acetyldihydrolipoyllysine  (intracellular)
   Genes: CU7111_1285 or CU7111_1773
   KEGG R02569

11. R03270, EC 1.2.4.1
   H(+) + [Dihydrolipoyllysine-residue acetyltransferase] S-acetyldihydrolipoyllysine + Thiamine diphosphate <-> 2-Hydroxyethyl-ThPP + Enzyme N6-(lipoyl)lysine  (intracellular)
   Genes: CU7111_1285 or CU7111_1773
   KEGG R03270

12. pyruvate:thiamin diphosphate acetaldehydetransferase (decarboxylating), EC 1.2.4.1, 2.2.1.6, 4.1.1.1
   H(+) + H(+) + pyruvate + Thiamine diphosphate <-> CO(2) + 2-Hydroxyethyl-ThPP  (intracellular)
   Genes: CU7111_1285 or CU7111_0738 or CU7111_0739 or CU7111_1773
   KEGG R00014

13. GTP:oxaloacetate carboxy-lyase (adding GTP;phosphoenolpyruvate-forming), EC 4.1.1.32
   H(+) + oxaloacetate + GTP <-> CO(2) + GDP(2-) + phosphoenolpyruvate  (intracellular)
   Genes: CU7111_0179
   KEGG R00431

14. ITP:oxaloacetate carboxy-lyase (adding ITP; phosphoenolpyruvate-forming), EC 4.1.1.32, 4.1.1.49
   H(+) + CO(2) + phosphoenolpyruvate + IDP <-> ITP(3-) + oxaloacetate  (intracellular)
   Genes: CU7111_0179
   KEGG R00726

15. ATP:oxaloacetate carboxy-lyase (transphosphorylating;phosphoenolpyruvate-forming), EC 4.1.1.49
   CO(2) + ADP + phosphoenolpyruvate <-> ATP + oxaloacetate  (intracellular)
   Genes: CU7111_0179
   KEGG R00341

16. pyruvate:ferredoxin 2-oxidoreductase (CoA-acetylating), EC 1.2.7.-, 1.2.7.1
   H(+) + CO(2) + reduced ferredoxin + acetyl-CoA(4-) <-> CoA + oxidized ferredoxin + pyruvate  (intracellular)
   Genes: CU7111_1285 or CU7111_1773
   KEGG R01196

17. ATP:pyruvate 2-O-phosphotransferase, EC 2.7.1.40
   pyruvate + ATP <-> H(+) + ADP + phosphoenolpyruvate  (intracellular)
   Genes: CU7111_1143 or CU7111_1351
   KEGG R00200

18. 2-phospho-D-glycerate hydro-lyase (phosphoenolpyruvate-forming), EC 4.2.1.11
   H2O + phosphoenolpyruvate <-> 2-phospho-D-glycerate  (intracellular)
   Genes: CU7111_0567
   KEGG R00658

19. 2-Phospho-D-glycerate 2,3-phosphomutase, EC 5.4.2.1, 5.4.2.4
   3-phospho-D-glycerate <-> 2-phospho-D-glycerate  (intracellular)
   Genes: CU7111_0142 or CU7111_0220 or CU7111_1279 or CU7111_1341
   KEGG R01518

20. ATP:D-fructose-6-phosphate 1-phosphotransferase, EC 2.7.1.11
   H(+) + D-fructofuranose 1,6-bisphosphate(4-) + ADP <-> ATP + beta-D-fructofuranose 6-phosphate(2-)  (intracellular)
   Genes: CU7111_0726 or CU7111_0605
   KEGG R00756, R04779

21. D-Fructose-1,6-bisphosphate 1-phosphohydrolase, EC 3.1.3.11
   H2O + D-fructofuranose 1,6-bisphosphate(4-) <-> beta-D-fructofuranose 6-phosphate(2-) + phosphate  (intracellular)
   Genes: CU7111_0605 or CU7111_0726
   KEGG R00762, R04780

22. alpha-D-Glucose 6-phosphate ketol-isomerase, EC 5.3.1.9
   beta-D-fructofuranose 6-phosphate(2-) <-> alpha-D-glucose 6-phosphate(2-)  (intracellular)
   Genes: CU7111_1460
   KEGG R02740

23. alpha-D-Glucose 6-phosphate ketol-isomerase, EC 5.1.3.15, 5.3.1.9
   alpha-D-glucose 6-phosphate(2-) <-> beta-D-glucose 6-phosphate(2-)  (intracellular)
   Genes: CU7111_1460
   KEGG R02739

24. D-glucose-6-phosphate aldose-ketose-isomerase, EC 5.3.1.9
   beta-D-fructofuranose 6-phosphate(2-) <-> beta-D-glucose 6-phosphate(2-)  (intracellular)
   Genes: CU7111_1460
   KEGG R00771, R03321

25. ATP:beta-D-glucose 6-phosphotransferase, EC 2.7.1.1, 2.7.1.2
   H(+) + beta-D-glucose 6-phosphate(2-) + ADP <-> beta-D-glucose + ATP  (intracellular)
   Genes: CU7111_1210 or CU7111_0888
   KEGG R01600

26. Polyphosphate:D-glucose 6-phosphotransferase, EC 2.7.1.63
   beta-D-glucose + an oligophosphate <-> an oligophosphate + beta-D-glucose 6-phosphate(2-)  (intracellular)
   Genes: CU7111_0888 or CU7111_1210
   KEGG R02187

27. Polyphosphate:D-glucose 6-phosphotransferase, EC 2.7.1.63
   an oligophosphate + alpha-D-glucose <-> an oligophosphate + alpha-D-glucose 6-phosphate(2-)  (intracellular)
   Genes: CU7111_0888 or CU7111_1210
   KEGG R02189

28. ATP:alpha-D-glucose 6-phosphotransferase, EC 2.7.1.1, 2.7.1.2
   H(+) + alpha-D-glucose 6-phosphate(2-) + ADP <-> ATP + alpha-D-glucose  (intracellular)
   Genes: CU7111_1210 or CU7111_0888
   KEGG R01786

29. alpha-D-Glucose 6-phosphate phosphohydrolase, EC 3.1.3.9
   H2O + alpha-D-glucose 6-phosphate(2-) <-> phosphate + alpha-D-glucose  (intracellular)
   Genes: CU7111_0888 or CU7111_1210
   KEGG R01788

30. ADP:D-glucose 6-phosphotransferase, EC 2.7.1.147
   H(+) + AMP + alpha-D-glucose 6-phosphate(2-) <-> ADP + alpha-D-glucose  (intracellular)
   Genes: CU7111_0888 or CU7111_1210
   KEGG R09085

31. ADP:D-glucose 6-phosphotransferase, EC 2.7.1.147
   H(+) + AMP + beta-D-glucose 6-phosphate(2-) <-> beta-D-glucose + ADP  (intracellular)
   Genes: CU7111_0888 or CU7111_1210
   KEGG R09086

32. ADP:D-fructose-6-phosphate 1-phosphotransferase, EC 2.7.1.146
   H(+) + AMP + D-fructofuranose 1,6-bisphosphate(4-) <-> ADP + beta-D-fructofuranose 6-phosphate(2-)  (intracellular)
   Genes: CU7111_0605 or CU7111_0726
   KEGG R05805, R09084

33. ATP:3-phospho-D-glycerate 1-phosphotransferase, EC 2.7.2.3
   3-phosphonato-D-glyceroyl phosphate(4-) + ADP <-> 3-phospho-D-glycerate + ATP  (intracellular)
   Genes: CU7111_0975
   KEGG R01512

Genes: CU7111_1723, CU7111_1762, CU7111_1285, CU7111_0738, CU7111_0739, CU7111_1773, CU7111_1143, CU7111_1351, CU7111_0567, CU7111_0142, CU7111_0220, CU7111_1279, CU7111_1341, CU7111_0555, CU7111_0974, CU7111_0976, CU7111_0726, CU7111_0605, CU7111_1460, CU7111_1210, CU7111_0888, CU7111_1229, CU7111_0975, CU7111_0179